One subsystem of lane122s000537_shovill (franciscozorrilla/soil_auxo), a genome-scale metabolic model of an organism or community that the file does not name: 8 reactions and 4 genes.
The model file names no subsystems; reactions are grouped by the subsystem or pathway that their identifiers have in BiGG, VMH, KEGG or MetaCyc, so a group may be only a fragment of its pathway.

- H2O + Two linked disacharide pentapeptide and tripeptide murein units (uncrosslinked, middle of chain) -> D-Alanine + Two linked disacharide tetrapeptide and tripeptide murein units (uncrosslinked, middle of chain) in the periplasm. Murein D,D-carboxypeptidase (murein5p3p) (periplasm) (EC 3.4.16.4), encoded by contig00020_41. MetaNetX MNXR143209.
- 2 Undecaprenyl-diphospho-N-acetylmuramoyl-(N-acetylglucosamine)-L-ala-D-glu-meso-2,6-diaminopimeloyl-D-ala-D-ala [cytosol] -> 2 H+ [cytosol] + Two linked disacharide pentapeptide murein units (uncrosslinked, middle of chain) [periplasm] + 2 Undecaprenyl diphosphate [cytosol]. Murein polymerizing transglycosylase, encoded by contig00003_236 or contig00020_18. MetaNetX MNXR143249.
- Two linked disacharide pentapeptide murein units (uncrosslinked, middle of chain) -> D-Alanine + Two disacharide linked murein units, pentapeptide crosslinked tetrapeptide (A2pm->D-ala) (middle of chain) in the periplasm. Murein crosslinking transpeptidase 1A:(A2pm->D-ala) (periplasm), encoded by contig00009_42. MetaNetX MNXR101426.
- H2O + Two disacharide linked murein units, pentapeptide crosslinked tetrapeptide (A2pm->D-ala) (middle of chain) -> D-Alanine + Two disacharide linked murein units, tetrapeptide corsslinked tetrapeptide (A2pm->D-ala) (middle of chain) in the periplasm. Murein D,D-carboxypeptidase (murein5px4p) (periplasm) (EC 3.4.16.4), encoded by contig00020_41. MetaNetX MNXR143206.
- Two linked disacharide pentapeptide murein units (uncrosslinked, middle of chain) -> D-Alanyl-D-alanine + Two disacharide linked murein units, pentapeptide corsslinked tripeptide (A2pm->A2pm) (middle of chain) in the periplasm. Murein crosslinking transpeptidase 1B:(A2pm->A2pm) (periplasm), encoded by contig00009_42. MetaNetX MNXR143204.
- H2O + Two disacharide linked murein units, pentapeptide corsslinked tripeptide (A2pm->A2pm) (middle of chain) -> D-Alanyl-D-alanine + Two disacharide linked murein units, tripeptide crosslinked tripeptide (A2pm->A2pm) (middle of chain) in the periplasm. Murein L,D-carboxypeptidase (murein5px3p) (periplasm) (EC 3.4.17.13), no gene assigned. MetaNetX MNXR143241.
- H2O + Two linked disacharide pentapeptide murein units (uncrosslinked, middle of chain) -> D-Alanine + Two linked disacharide pentapeptide and tetrapeptide murein units (uncrosslinked, middle of chain) in the periplasm. Murein D,D-carboxypeptidase (murein5p5p) (periplasm) (EC 3.4.16.4), encoded by contig00020_41. MetaNetX MNXR101431.
- H2O + Two linked disacharide pentapeptide and tetrapeptide murein units (uncrosslinked, middle of chain) -> D-Alanine + Two linked disacharide tetrapeptide murein units (uncrosslinked, middle of chain) in the periplasm. Murein D,D-carboxypeptidase (murein5p4p) (periplasm) (EC 3.4.16.4), encoded by contig00020_41. MetaNetX MNXR143208.

Genes: contig00009_42, contig00020_41, contig00003_236, contig00020_18

Subsystem: Murein Biosynthesis